De Novo Triacylglycerol Biosynthesis TG(8:0/i-14:0/i-21:0) (SMP0106612, PW107653)

Organism: Rattus norvegicus
Category: Metabolic

Description
A triglyceride (TG, triacylglycerol, TAG, or triacylglyceride) is an ester derived from glycerol and three fatty acids. Triglycerides are the main constituents of body fat in humans and other animals, as well as vegetable fat. They are also present in the blood to enable the bidirectional transference of adipose fat and blood glucose from the liver, and are a major component of human skin oils (Wikipedia). De novo biosynthesis of triglycerides is also known as the phosphatidic acid pathway, and it is mainly associated with the liver and adipose tissue. All membrane-localized enzymes are coloured dark green in the image. First, dihydroxyacetone phosphate (or glycerone phosphate) from glycolysis is used by the cytosolic enzyme glycerol-3-phosphate dehydrogenase [NAD(+)] to synthesize sn-glycerol 3-phosphate. Second, the mitochondrial outer membrane enzyme glycerol-3-phosphate acyltransferase esterifies an acyl-group to the sn-1 position of sn-glycerol 3-phosphate to form 1-acyl-sn-glycerol 3-phosphate (lysophosphatidic acid or LPA). The next three steps are localized to the endoplasmic reticulum membrane. The enzyme 1-acyl-sn-glycerol-3-phosphate acyltransferase converts LPA into phosphatidic acid (1,2-diacyl-sn-glycerol 3-phosphate) by esterifying an acyl-group to the sn-2 position of the glycerol backbone. Next, magnesium-dependent phosphatidate phosphatase catalyzes the conversion of phosphatidic acid into diacylglycerol. Last, the enzyme diacylglycerol O-acyltransferase synthesizes triacylglycerol from diacylglycerol and a fatty acyl-CoA.

Reactions
1. NADH + Dihydroxyacetone phosphate + Hydrogen Ion => NAD + Glycerol 3-phosphate; enzyme: Glycerol-3-phosphate dehydrogenase [NAD(+)], cytoplasmic (Gpd1l)
2. Octanoyl-CoA + Glycerol 3-phosphate => Coenzyme A + LPA(8:0/0:0); enzyme: Glycerol-3-phosphate acyltransferase 2, mitochondrial (Gpat2)
3. Transport: LPA(8:0/0:0) [Mitochondrial Outer Membrane] => LPA(8:0/0:0) [Endoplasmic Reticulum Membrane]
4. LPA(8:0/0:0) + Isotetradecanoyl-CoA => Coenzyme A + PA(8:0/i-14:0); enzyme: 1-acylglycerol-3-phosphate O-acyltransferase 1
5. Water + PA(8:0/i-14:0) => DG(8:0/i-14:0/0:0) + Phosphate; enzyme: Lipin 2
6. Isoheneicosanoyl-CoA + DG(8:0/i-14:0/0:0) => Coenzyme A + TG(8:0/i-14:0/i-21:0); enzyme: Diacylglycerol O-acyltransferase (Dgat1)

Linked pathways
Glycolysis via Dihydroxyacetone phosphate

Proteins
Glycerol-3-phosphate dehydrogenase [NAD(+)] (Gpd1l, D3ZAP9); Glycerol-3-phosphate acyltransferase 2, mitochondrial (Gpat2, D3ZI76); 1-acylglycerol-3-phosphate O-acyltransferase 1; Lipin 2; Diacylglycerol O-acyltransferase 1 (Dgat1, Q9ERM3)

Metabolites
Coenzyme A; DG(8:0/i-14:0/0:0); Dihydroxyacetone phosphate; Glycerol 3-phosphate; Hydrogen Ion; Isoheneicosanoyl-CoA; Isotetradecanoyl-CoA; LPA(8:0/0:0); NAD; NADH; Octanoyl-CoA; PA(8:0/i-14:0); Phosphate; TG(8:0/i-14:0/i-21:0); Water